L-tryptophan degradation V (side chain pathway) in an organism or community that the file does not name
Subsystem of EL (cumbof/muODE), a genome-scale metabolic model of an organism or community that the file does not name. It holds 47 reactions and 4 genes.

1. Ethanol:NAD+ oxidoreductase, EC 1.1.1.1
   NAD + Ethanol <-> H+ + NADH + Acetaldehyde  (cytosol)
   Genes: CP001726_1_2472

2. Acetaldehyde:NAD+ oxidoreductase, EC 1.2.1.3
   H2O + NAD + Acetaldehyde -> 2 H+ + NADH + Acetate  (cytosol)
   Genes: CP001726_1_1834 or CP001726_1_2473

3. Acetaldehyde:NADP+ oxidoreductase, EC 1.2.1.4
   H2O + NADP + Acetaldehyde -> 2 H+ + NADPH + Acetate  (cytosol)
   Genes: CP001726_1_1834

4. 3-aminopropanal:NAD+ oxidoreductase, EC 1.2.1.3
   2 H+ + NADH + beta-Alanine <-> H2O + NAD + 3-Aminopropanal  (cytosol)
   Genes: CP001726_1_1834 or CP001726_1_2473

5. Glycerol:NAD+ oxidoreductase, EC 1.1.1.21
   NAD + Glycerol <-> H+ + NADH + D-Glyceraldehyde  (cytosol)
   Genes: CP001726_1_1695 or CP001726_1_2472

6. Retinol:NAD+ oxidoreductase, EC 1.1.1.1
   NAD + Retinol <-> H+ + NADH + Retinal  (cytosol)
   Genes: CP001726_1_2472

7. (R)-Mevalonate:NAD+ oxidoreductase, EC 1.1.1.1
   NADH + Mevaldate -> NAD + Mevalonic acid  (cytosol)
   Genes: CP001726_1_2472

8. Propane-1,3-diol:NAD+ 1-oxidoreductase, EC 1.1.1.202
   H+ + NADH + Propanal <-> NAD + Optal  (cytosol)
   Genes: CP001726_1_2472

9. Phenylethylalcohol:NAD+ oxidoreductase, EC 1.1.1.1
   NAD + 2-phenylethanol <-> H+ + NADH + alpha-Tolualdehyde  (cytosol)
   Genes: CP001726_1_2472

10. Phenylacetaldehyde:NAD+ oxidoreductase, EC 1.2.1.39
   H2O + NAD + alpha-Tolualdehyde <-> H+ + NADH + PACT  (cytosol)
   Genes: CP001726_1_1834

11. Aldehyde:NADP+ oxidoreductase, EC 1.2.1.5
   H2O + NADP + alpha-Tolualdehyde <-> H+ + NADPH + PACT  (cytosol)
   Genes: CP001726_1_1834

12. 3,4-Dihydroxyphenylacetaldehyde:NAD+ oxidoreductase, EC 1.2.1.3
   H2O + NAD + Protocatechuatealdehyde <-> 2 H+ + NADH + Homoprotocatechuate  (cytosol)
   Genes: CP001726_1_1834 or CP001726_1_2473

13. 3,4-Dihydroxyphenylacetaldehyde:NADP+ oxidoreductase, EC 1.2.1.5
   H2O + NADP + Protocatechuatealdehyde <-> 2 H+ + NADPH + Homoprotocatechuate  (cytosol)
   Genes: CP001726_1_1834

14. 4-Hydroxyphenylethanol:NAD+ oxidoreductase, EC 1.1.1.1
   NAD + Tyrosol <-> H+ + NADH + 4-Hydroxyphenylacetaldehyde  (cytosol)
   Genes: CP001726_1_2472

15. 4-Hydroxyphenylacetaldehyde:NAD+ oxidoreductase, EC 1.2.1.29
   H2O + NAD + 4-Hydroxyphenylacetaldehyde <-> 2 H+ + NADH + 4-Hydroxyphenylacetate  (cytosol)
   Genes: CP001726_1_1834

16. 4-Hydroxyphenylacetaldehyde:NADP+ oxidoreductase, EC 1.2.1.5
   H2O + NADP + 4-Hydroxyphenylacetaldehyde <-> 2 H+ + NADPH + 4-Hydroxyphenylacetate  (cytosol)
   Genes: CP001726_1_1834

17. rxn03282, EC 1.1.1.1
   NAD + 5beta-Cholestane-3alpha,7alpha,26-triol <-> H+ + NADH + 3alpha,7alpha-Dihydroxy-5beta-cholestan-26-al  (cytosol)
   Genes: CP001726_1_2472

18. 3,4-Dihydroxyphenylethyleneglycol:NAD+ oxidoreductase, EC 1.1.1.1
   NAD + 3,4-Dihydroxyphenylethyleneglycol <-> H+ + NADH + 3,4-Dihydroxymandelaldehyde  (cytosol)
   Genes: CP001726_1_2472

19. 3,4-Dihydroxymandelaldehyde:NAD+ oxidoreductase, EC 1.2.1.3
   H2O + NAD + 3,4-Dihydroxymandelaldehyde <-> 2 H+ + NADH + Dihydroxymandelic acid  (cytosol)
   Genes: CP001726_1_1834 or CP001726_1_2473

20. 3,4-Dihydroxymandelaldehyde:NADP+ oxidoreductase, EC 1.2.1.5
   H2O + NADP + 3,4-Dihydroxymandelaldehyde <-> 2 H+ + NADPH + Dihydroxymandelic acid  (cytosol)
   Genes: CP001726_1_1834

21. 3-Methoxy-4-hydroxyphenylacetaldehyde:NAD+ oxidoreductase, EC 1.2.1.5
   H2O + NAD + 3-Methoxy-4-hydroxyphenylacetaldehyde <-> 2 H+ + NADH + Homovanillate  (cytosol)
   Genes: CP001726_1_1834

22. 3-Methoxy-4-hydroxyphenylacetaldehyde:NADP+ oxidoreductase, EC 1.2.1.5
   H2O + NADP + 3-Methoxy-4-hydroxyphenylacetaldehyde <-> 2 H+ + NADPH + Homovanillate  (cytosol)
   Genes: CP001726_1_1834

23. 3-Methoxy-4-hydroxyphenylglycolaldehyde:NAD+ oxidoreductase, EC 1.2.1.3
   H2O + NAD + 3-Methoxy-4-hydroxyphenylglycolaldehyde <-> 2 H+ + NADH + Vanillylmandelic acid  (cytosol)
   Genes: CP001726_1_1834 or CP001726_1_2473

24. 3-Methoxy-4-hydroxyphenylglycolaldehyde:NADP+ oxidoreductase, EC 1.2.1.5
   H2O + NADP + 3-Methoxy-4-hydroxyphenylglycolaldehyde <-> 2 H+ + NADPH + Vanillylmandelic acid  (cytosol)
   Genes: CP001726_1_1834

25. 3-Methylimidazole acetaldehyde:NAD+ oxidoreductase, EC 1.2.1.5
   H2O + NAD + Methylimidazoleacetaldehyde <-> 2 H+ + NADH + Methylimidazoleacetate  (cytosol)
   Genes: CP001726_1_1834

26. 3-Methylbutanol:NAD(P) oxidoreductase, EC 1.1.1.1
   NAD + Isoamyl alcohol <-> H+ + NADH + 3-Methylbutanal  (cytosol)
   Genes: CP001726_1_2472

27. 1-hydroxymethylnaphthalene:NAD+ oxidoreductase, EC 1.1.1.1
   NAD + 1-Naphthalenemethanol <-> H+ + NADH + 1-Naphthaldehyde  (cytosol)
   Genes: CP001726_1_2472

28. (2-naphthyl)methanol:NAD+ oxidoreductase, EC 1.1.1.1
   NAD + (2-Naphthyl)methanol <-> H+ + NADH + 2-Naphthaldehyde  (cytosol)
   Genes: CP001726_1_2472

29. Chloral:NAD(P)+ oxidoreductase, EC 1.2.1.5
   NAD + Chloral hydrate -> 2 H+ + NADH + Trichloroacetate  (cytosol)
   Genes: CP001726_1_1834

30. Trichloroethanol:NAD+ oxidoreductase, EC 1.1.1.1
   H+ + NADH + Chloral hydrate -> H2O + NAD + Trichloroethanol  (cytosol)
   Genes: CP001726_1_2472

31. aldehyde dehydrogenase [NAD(P)+], EC 1.2.1.5
   H2O + NAD + Butanal -> 2 H+ + NADH + Butyrate  (cytosol)
   Genes: CP001726_1_1834

32. aldehyde dehydrogenase (indole-3-acetaldehyde, NADP), mitochondrial, EC 1.2.1.5
   H2O + NADP + Indoleacetaldehyde <-> 2 H+ + NADPH + Indoleacetate  (cytosol)
   Genes: CP001726_1_1834

33. aldehyde dehydrogenase [NAD(P)+], EC 1.2.1.5
   H2O + NAD + Decanal <-> 2 H+ + NADH + Decanoate  (cytosol)
   Genes: CP001726_1_1834

34. aldehyde dehydrogenase [NAD(P)+], EC 1.2.1.5
   H2O + NAD + Dodecanal <-> 2 H+ + NADH + ddca  (cytosol)
   Genes: CP001726_1_1834

35. aldehyde dehydrogenase [NAD(P)+], EC 1.2.1.5
   H2O + NAD + tetradecanal <-> 2 H+ + NADH + Myristic acid  (cytosol)
   Genes: CP001726_1_1834

36. aldehyde dehydrogenase [NAD(P)+], EC 1.2.1.5
   H2O + NAD + pentanal <-> 2 H+ + NADH + Valerate  (cytosol)
   Genes: CP001726_1_1834

37. aldehyde dehydrogenase [NAD(P)+], EC 1.2.1.5
   H2O + NAD + hexanal <-> 2 H+ + NADH + Hexanoate  (cytosol)
   Genes: CP001726_1_1834

38. aldehyde dehydrogenase [NAD(P)+], EC 1.2.1.5
   H2O + NAD + Heptanal <-> 2 H+ + NADH + HPA  (cytosol)
   Genes: CP001726_1_1834

39. aldehyde dehydrogenase [NAD(P)+], EC 1.2.1.5
   H2O + NAD + nonanal <-> 2 H+ + NADH + Nonanoate  (cytosol)
   Genes: CP001726_1_1834

40. alcophosphamide:NAD+ oxidoreductase, EC 1.1.1.1
   H+ + NADH + Aldophosphamide <-> NAD + Alcophosphamide  (cytosol)
   Genes: CP001726_1_2472

41. carboxyphosphamide:NAD+ oxidoreductase, EC 1.2.1.5
   H2O + NAD + Aldophosphamide <-> 2 H+ + NADH + Carboxyphosphamide  (cytosol)
   Genes: CP001726_1_1834

42. carboxyphosphamide:NADP+ oxidoreductase, EC 1.2.1.5
   H2O + NADP + Aldophosphamide <-> 2 H+ + NADPH + Carboxyphosphamide  (cytosol)
   Genes: CP001726_1_1834

43. 2-phenyl-1,3-propanediol monocarbamate:NAD+ oxidoreductase, EC 1.1.1.1
   NAD + 2-Phenyl-1,3-propanediol monocarbamate <-> H+ + NADH + 3-Carbamoyl-2-phenylpropionaldehyde  (cytosol)
   Genes: CP001726_1_2472

44. 3-carbamoyl-2-phenylpropionaldehyde:NAD+ oxidoreductase, EC 1.2.1.5
   H2O + NAD + 3-Carbamoyl-2-phenylpropionaldehyde <-> 2 H+ + NADH + 3-Carbamoyl-2-phenylpropionic acid  (cytosol)
   Genes: CP001726_1_1834

45. 4-hydroxy-5-phenyltetrahydro-1,3-oxazin-2-one:NAD+ oxidoreductase, EC 1.1.1.1
   NAD + 4-Hydroxy-5-phenyltetrahydro-1,3-oxazin-2-one <-> H+ + NADH + 5-Phenyl-1,3-oxazinane-2,4-dione  (cytosol)
   Genes: CP001726_1_2472

46. trans-3-Chloro-2-propene-1-ol:NAD+ oxidoreductase, EC 1.1.1.1
   NAD + trans-3-Chloro-2-propene-1-ol <-> H+ + NADH + 3-Chloroallyl aldehyde  (cytosol)
   Genes: CP001726_1_2472

47. cis-3-Chloro-2-propene-1-ol:NAD+ oxidoreductase, EC 1.1.1.1
   NAD + cis-3-Chloro-2-propene-1-ol <-> H+ + NADH + cis-3-Chloroallyl aldehyde  (cytosol)
   Genes: CP001726_1_2472